A KEGG organism pathway
Organism: Salmonella enterica subsp. enterica serovar Typhimurium U288 (Prokaryotes > Bacteria > Enterobacteria > Salmonella)
Derived from the reference map by orthology, which does not show that the pathway is active here.
Only part of this genome's gene assignments is listed here.

Reactions:
  L-Selenocysteine => L-Alanine + Hydrogen selenide. L-Selenocysteine + Reduced acceptor <=> Hydrogen selenide + L-Alanine + Acceptor (R03599, EC 4.4.1.16). Catalysed by cysteine desulfurase / selenocysteine lyase: STU288_03185.
  Hydrogen selenide => Selenophosphoric acid. ATP + Hydrogen selenide + H2O <=> AMP + Selenophosphoric acid + Orthophosphate (R03595, EC 2.7.9.3). Catalysed by selenide, water dikinase: STU288_02810.
  L-Seryl-tRNA(Sec) + Selenophosphoric acid => L-Selenocysteinyl-tRNA(Sec). L-Seryl-tRNA(Sec) + Selenophosphoric acid <=> L-Selenocysteinyl-tRNA(Sec) + Orthophosphate (R08219, EC 2.9.1.1). Catalysed by L-seryl-tRNA(Ser) seleniumtransferase: STU288_18605, STU288_22295.
  Selenate => Adenylyl selenate. ATP + Selenate <=> Diphosphate + Adenylyl selenate (R04929, EC 2.7.7.4). Catalysed by sulfate adenylyltransferase subunit 1: cysN (STU288_14830); sulfate adenylyltransferase subunit 2: STU288_14835.
  L-Selenocysteine => L-Selenocystathionine. O-Phosphorylhomoserine + L-Selenocysteine <=> L-Selenocystathionine + Orthophosphate (R04944, EC 2.5.1.48). Catalysed by cystathionine gamma-synthase: STU288_20655.
  L-Selenocystathionine => Selenohomocysteine. L-Selenocystathionine + H2O <=> Selenohomocysteine + Ammonia + Pyruvate (R04941, EC 4.4.1.13). Catalysed by cysteine-S-conjugate beta-lyase: STU288_16005; cysteine-S-conjugate beta-lyase: STU288_04125.
  Selenohomocysteine => L-Selenomethionine. Selenohomocysteine + 5-Methyltetrahydropteroyltri-L-glutamate <=> L-Selenomethionine + Tetrahydropteroyltri-L-glutamate (R09365, EC 2.1.1.13, 2.1.1.14). Catalysed by 5-methyltetrahydrofolate--homocysteine methyltransferase: metH (STU288_21025); 5-methyltetrahydropteroyltriglutamate--homocysteine methyltransferase: STU288_19985.
  L-Selenomethionine => Selenomethionyl-tRNA(Met). ATP + L-Selenomethionine + tRNA(Met) <=> AMP + Diphosphate + Selenomethionyl-tRNA(Met) (R04773, EC 6.1.1.10). Catalysed by methionyl-tRNA synthetase: metG (STU288_07155).
  L-Selenocysteine => L-Selenocystathionine. O-Succinyl-L-homoserine + L-Selenocysteine <=> L-Selenocystathionine + Succinate (R04946, EC 2.5.1.48). Catalysed by cystathionine gamma-synthase: STU288_20655.
  Selenate => Selenite. Selenite + H2O + Ferricytochrome c <=> Selenate + Ferrocytochrome c (R07229, EC 1.97.1.9). Catalysed by Tat-targeted selenate reductase subunit YnfE: STU288_03810; Tat-targeted selenate reductase subunit YnfF: STU288_03805.
  Selenite => Hydrogen selenide. Hydrogen selenide + 3 NADP+ + 3 H2O <=> Selenite + 3 NADPH + 5 H+ (R03596, EC 1.8.1.9). Catalysed by thioredoxin reductase (NADPH): STU288_09810.
  Methylselenic acid => Methaneselenol. 2 NADPH + 2 H+ + Methylselenic acid <=> 2 NADP+ + 2 H2O + Methaneselenol (R09372, EC 1.8.1.9). Catalysed by thioredoxin reductase (NADPH): STU288_09810.

This pathway is Selenocompound metabolism - Salmonella enterica subsp. enterica serovar Typhimurium U288.
KEGG pathway setu00450
Class: Metabolism > Metabolism of other amino acids
